One subsystem of Path2Models BMID000000142188, a genome-scale metabolic model of Calothrix sp. PCC 7507: 3 reactions and 4 genes.
The model assigns no subsystems; reactions are grouped by the KEGG pathway of their KEGG reaction, so a group may be only a fragment of its pathway. Arrows are two-way because the pipeline did not curate directions.

- H(+) + beta-D-glucose 6-phosphate(2-) + ADP ⇌ ATP + D-glucopyranose in the intracellular. ATP:D-glucose 6-phosphotransferase (EC 2.7.1.1, 2.7.1.2), encoded by Cal7507_0693 or Cal7507_2012 or Cal7507_5327.
- 2 H(+) + flavin mononucleotide + NADPH ⇌ FMNH2 + NADP(+) in the intracellular. FMNH2:NADP+ oxidoreductase (EC 1.5.1.-, 1.5.1.29, 1.5.1.38, 1.5.1.39), encoded by Cal7507_1402.
- 2 H(+) + NADH(2-) + flavin mononucleotide ⇌ FMNH2 + NAD(+) in the intracellular. FMNH2:NAD+ oxidoreductase (EC 1.5.1.-, 1.5.1.29, 1.5.1.39, 1.5.1.41, 1.5.1.42), encoded by Cal7507_1402.

Genes: Cal7507_0693, Cal7507_2012, Cal7507_5327, Cal7507_1402

Subsystem: Butirosin and neomycin biosynthesis